# Cardiolipin Biosynthesis CL(16:1(9Z)/22:5(4Z,7Z,10Z,13Z,16Z)/20:4(5Z,8Z,11Z,14Z)/22:5(4Z,7Z,10Z,13Z,16Z)) (SMP0069275, PW070288)

Organism: Mus musculus
Category: Metabolite Pathway / Metabolic
Propagated by homology from SMP0027826

## Description
Cardiolipin (CL) is an important component of the inner mitochondrial membrane where it constitutes about 20% of the total lipid composition. It is essential for the optimal function of numerous enzymes that are involved in mitochondrial energy metabolism (Wikipedia). Cardiolipin biosynthesis occurs mainly in the mitochondria, but there also exists an alternative synthesis route for CDP-diacylglycerol that takes place in the endoplasmic reticulum. This second route may supplement this pathway. All membrane-localized enzymes are coloured dark green in the image. First, dihydroxyacetone phosphate (or glycerone phosphate) from glycolysis is used by the cytosolic enzyme glycerol-3-phosphate dehydrogenase [NAD(+)] to synthesize sn-glycerol 3-phosphate. Second, the mitochondrial outer membrane enzyme glycerol-3-phosphate acyltransferase esterifies an acyl-group to the sn-1 position of sn-glycerol 3-phosphate to form 1-acyl-sn-glycerol 3-phosphate (lysophosphatidic acid or LPA). Third, the enzyme 1-acyl-sn-glycerol-3-phosphate acyltransferase converts LPA into phosphatidic acid (PA or 1,2-diacyl-sn-glycerol 3-phosphate) by esterifying an acyl-group to the sn-2 position of the glycerol backbone. PA is then transferred to the inner mitochondrial membrane to continue cardiolipin synthesis. Fourth, magnesium-dependent phosphatidate cytidylyltransferase catalyzes the conversion of PA into CDP-diacylglycerol. Fifth, CDP-diacylglycerol--glycerol-3-phosphate 3-phosphatidyltransferase synthesizes phosphatidylglycerophosphate (PGP). Sixth, phosphatidylglycerophosphatase and protein-tyrosine phosphatase dephosphorylates PGP to form phosphatidylglycerol (PG). Last, cardiolipin synthase catalyzes the synthesis of cardiolipin by transferring a phosphatidyl group from a second CDP-diacylglycerol to PG. It requires a divalent metal cation cofactor.

## Reactions and transport
1. NADH + Dihydroxyacetone phosphate + Hydrogen Ion => NAD + Glycerol 3-phosphate; enzyme: Glycerol-3-phosphate dehydrogenase [NAD(+)], cytoplasmic (Gpd1)
2. Palmitoleyl-CoA + Glycerol 3-phosphate => Coenzyme A + LPA(16:1(9Z)/0:0); enzyme: Glycerol-3-phosphate acyltransferase 1, mitochondrial (Gpam)
3. Osbondoyl-CoA + LPA(16:1(9Z)/0:0) => PA(16:1(9Z)/22:5(4Z,7Z,10Z,13Z,16Z)) + Coenzyme A; enzyme: 1-acyl-sn-glycerol-3-phosphate acyltransferase epsilon (Agpat5)
4. Transport: PA(16:1(9Z)/22:5(4Z,7Z,10Z,13Z,16Z)) [Mitochondrial Outer Membrane] => PA(16:1(9Z)/22:5(4Z,7Z,10Z,13Z,16Z)) [Mitochondrial Inner Membrane]
5. PA(16:1(9Z)/22:5(4Z,7Z,10Z,13Z,16Z)) + Cytidine triphosphate => Pyrophosphate + CDP-DG(16:1(9Z)/22:5(4Z,7Z,10Z,13Z,16Z)); enzyme: Phosphatidate cytidylyltransferase 2 (Cds2); EC 2.7.7.41
6. Glycerol 3-phosphate + CDP-DG(16:1(9Z)/22:5(4Z,7Z,10Z,13Z,16Z)) => Cytidine monophosphate + PGP(16:1(9Z)/22:5(4Z,7Z,10Z,13Z,16Z)); enzyme: CDP-diacylglycerol--glycerol-3-phosphate 3-phosphatidyltransferase, mitochondrial (Pgs1); EC 2.7.8.5
7. PGP(16:1(9Z)/22:5(4Z,7Z,10Z,13Z,16Z)) + Water => PG(16:1(9Z)/22:5(4Z,7Z,10Z,13Z,16Z)) + Phosphate; enzyme: Phosphatidylglycerophosphatase and protein-tyrosine phosphatase 1 (Ptpmt1)
8. PG(16:1(9Z)/22:5(4Z,7Z,10Z,13Z,16Z)) + CDP-DG(20:4(5Z,8Z,11Z,14Z)/22:5(4Z,7Z,10Z,13Z,16Z)) => CL(16:1(9Z)/22:5(4Z,7Z,10Z,13Z,16Z)/20:4(5Z,8Z,11Z,14Z)/22:5(4Z,7Z,10Z,13Z,16Z)) + Cytidine monophosphate; enzyme: Cardiolipin synthase (CMP-forming) (Crls1)

## Linked pathways
Glycolysis via Dihydroxyacetone phosphate

## Proteins
Glycerol-3-phosphate acyltransferase 1, mitochondrial (Gpam, Q61586); Phosphatidylglycerophosphatase and protein-tyrosine phosphatase 1 (Ptpmt1, Q66GT5); CDP-diacylglycerol--glycerol-3-phosphate 3-phosphatidyltransferase, mitochondrial (Pgs1, Q8BHF7); Phosphatidate cytidylyltransferase 2 (Cds2, Q99L43); 1-acyl-sn-glycerol-3-phosphate acyltransferase epsilon (Agpat5, Q9D1E8); Cardiolipin synthase (CMP-forming) (Crls1, Q80ZM8); Glycerol-3-phosphate dehydrogenase [NAD(+)], cytoplasmic (Gpd1, P13707)

## Metabolites
CDP-DG(16:1(9Z)/22:5(4Z,7Z,10Z,13Z,16Z)); CDP-DG(20:4(5Z,8Z,11Z,14Z)/22:5(4Z,7Z,10Z,13Z,16Z)); CL(16:1(9Z)/22:5(4Z,7Z,10Z,13Z,16Z)/20:4(5Z,8Z,11Z,14Z)/22:5(4Z,7Z,10Z,13Z,16Z)); Coenzyme A; Cytidine monophosphate; Cytidine triphosphate; Dihydroxyacetone phosphate; Glycerol 3-phosphate; Hydrogen Ion; LPA(16:1(9Z)/0:0); NAD; NADH; Osbondoyl-CoA; PA(16:1(9Z)/22:5(4Z,7Z,10Z,13Z,16Z)); PG(16:1(9Z)/22:5(4Z,7Z,10Z,13Z,16Z)); PGP(16:1(9Z)/22:5(4Z,7Z,10Z,13Z,16Z)); Palmitoleyl-CoA; Phosphate; Pyrophosphate; Water